Aromatic Compounds Degradation, B Ketoadipate pathway in an organism or community that the file does not name
Subsystem of SRR9220606.asm1 (Gibbons-Lab/2021_microbiome_course_data), a genome-scale metabolic model of an organism or community that the file does not name. It holds 7 reactions and 7 genes.
The model file names no subsystems; reactions are grouped by the subsystem or pathway that their identifiers have in BiGG, VMH, KEGG or MetaCyc, so a group may be only a fragment of its pathway.

1. Benzoate 1,2-dioxygenase, EC 1.14.12.10
   Benzoate + H+ + Nicotinamide adenine dinucleotide - reduced + O2 => Cis-1,2-Dihydroxycyclohexa-3,5-diene-1-carboxylate + Nicotinamide adenine dinucleotide  (cytosol)
   Genes: k141_61_276 or k141_832_24
   Rhea 12633, 12634; KEGG R05621; MetaNetX MNXR96359

2. 1,2-dihydrodihydroxybenzoate dehydrogenase, EC 1.3.1.25
   Cis-1,2-Dihydroxycyclohexa-3,5-diene-1-carboxylate + Nicotinamide adenine dinucleotide => Catechol + CO2 + Nicotinamide adenine dinucleotide - reduced  (cytosol)
   Genes: k141_576_34 or k141_601_173
   Rhea 11560, 11561; KEGG R00813; MetaNetX MNXR96366

3. Protocatechuate 3 4 dioxygenase, EC 1.13.11.3
   3,4-Dihydroxybenzoate + O2 => Cis,cis-Butadiene-1,2,4-tricarboxylate + 2 H+  (cytosol)
   Rhea 10084, 10085; KEGG R01631; MetaNetX MNXR102399

4. 3 carboxy cis cis muconate cycloisomerase, EC 5.5.1.2
   Cis,cis-Butadiene-1,2,4-tricarboxylate + H+ => 4-Carboxymuconolactone  (cytosol)
   Genes: k141_814_110
   Rhea 23656, 23657; KEGG R03307; MetaNetX MNXR101765

5. 4-CARBOXYMUCONOLACTONE-DECARBOXYLASE-RXN, EC 4.1.1.44
   4-Carboxymuconolactone + H+ => 5-Oxo-4,5-dihydrofuran-2-acetate + CO2  (cytosol)
   Genes: k141_832_187
   KEGG R03470; MetaNetX MNXR94999

6. 3-oxoadipate enol-lactone hydrolase, EC 3.1.1.24
   5-Oxo-4,5-dihydrofuran-2-acetate + H2O => 3-Oxoadipate + H+  (cytosol)
   Genes: k141_807_25
   Rhea 10184, 10185; KEGG R02991; MetaNetX MNXR102247

7. 3-oxoadipate CoA-transferase, EC 2.8.3.6
   3-Oxoadipate + Succinyl-CoA => 3-Oxoadipyl-CoA + Succinate  (cytosol)
   Rhea 12048, 12049; KEGG R02990; MetaNetX MNXR94940

Genes: k141_832_187, k141_61_276, k141_832_24, k141_576_34, k141_601_173, k141_814_110, k141_807_25